One subsystem of lgmncmodiMM904_NADcorrected_1127_MTHFDi (tlawrence3/Tasmanian-Devil), a genome-scale metabolic model of Saccharomyces cerevisiae S288C: 4 reactions and 2 genes.
The model file names no subsystems; reactions are grouped by the subsystem or pathway that their identifiers have in BiGG, VMH, KEGG or MetaCyc, so a group may be only a fragment of its pathway.

1. 5 Aminolevulinate mitochondrial transport
   5 Amino 4 oxopentanoate [cytosol] <=> 5 Amino 4 oxopentanoate [mitochondrion]

2. Protoporphyrinogen IX mitochondrial transport
   Protoporphyrinogen_IX [cytosol] <=> Protoporphyrinogen_IX [mitochondrion]

3. Protoporphyrinogen oxidase  mitochondrial, EC 1.3.3.4
   2 Protoporphyrinogen_IX => 2 Protoporphyrin  (mitochondrion)
   Genes: HEM14 [YER014W]

4. Ferrochelatase  mitochondrial, EC 4.99.1.1
   Protoporphyrin => Protoheme  (mitochondrion)
   Genes: HEM15 [YOR176W]

Subsystem: Heme Biosynthesis